AGORA2 Salmonella enterica subsp enterica serovar Agona str 57 A 08: Methionine and cysteine metabolism
Organism: Salmonella enterica subsp enterica serovar Agona str 57 A 08
29 reactions and 39 genes.

1. Methyltransferase (5MTHCYST), EC 2.1.1.-
   5 Methyltetrahydropteroyltri L glutamate + S-Adenosyl-L-homocysteine + H+ <-> S-Adenosyl-L-methionine + Tetrahydropteroyltri L glutamate  (cytosol)
   Genes: WP_006893004.1 or SA57_RS10095
   MetaNetX MNXR29256

2. S-adenosyl-L-methionine:S-adenosyl-L-methionine 3-amino-3-carboxypropyltransferase (AMTH3A3CPT)
   3 S-Adenosyl-L-methionine <-> 3 5-Methylthioadenosine + 4 H+ + Nicotianamine  (cytosol)
   Genes: SA57_RS01905 or WP_001537831.1

3. Adenosylhomocysteinase (AHC), EC 3.3.1.1
   S-Adenosyl-L-homocysteine + H2O <-> Adenosine + L-homocysteine  (cytosol)
   Genes: WP_006893250.1
   MetaNetX MNXR578

4. Cystathionine Beta-Synthase (CYSTS), EC 4.2.1.22
   L-homocysteine + L-serine -> L-cystathionine + H2O  (cytosol)
   Genes: 1265656.3.386_5.peg or 1265656.3.397_5.peg
   Rhea 10115; KEGG R01290; MetaNetX MNXR97019

5. cystathionine b-lyase (CYSTL), EC 4.4.1.8
   L-cystathionine + H2O -> L-homocysteine + Ammonium + Pyruvate  (cytosol)
   Genes: SA57_RS19950 or WP_000130270.1
   MetaNetX MNXR93712

6. Methionine Synthase (METS), EC 2.1.1.13
   5-Methyltetrahydrofolate + L-homocysteine -> H+ + L-methionine + 5,6,7,8-Tetrahydrofolate  (cytosol)
   Genes: 1265656.3.3561.peg or 1265656.3.3562.peg or 1265656.3.3563.peg
   Rhea 11175; KEGG R00946; MetaNetX MNXR101481

7. Methionine Adenosyltransferase (METAT), EC 2.5.1.6
   ATP + H2O + L-methionine -> S-Adenosyl-L-methionine + phosphate + Diphosphate  (cytosol)
   Genes: SA57_RS04320
   Rhea 21083; KEGG R00177; MetaNetX MNXR101407

8. methionine g lyase (METGL), EC 4.4.1.11
   H2O + L-methionine -> 2-Oxobutanoate + Methanethiol + Ammonium  (cytosol)
   Genes: SA57_RS22615
   MetaNetX MNXR83302

9. O-succinylhomoserine lyase (elimination), reversible (SHSL4r), EC 4.2.99.9
   H2O + O-Succinyl-L-homoserine <-> 2-Oxobutanoate + H+ + Ammonium + Succinate  (cytosol)
   Genes: WP_006894344.1 or SA57_RS16500
   MetaNetX MNXR84197

10. O-succinylhomoserine lyase reversible (SHSL1r), EC 4.2.99.9
   L-cysteine + O-Succinyl-L-homoserine <-> L-cystathionine + H+ + Succinate  (cytosol)
   Genes: SA57_RS16500 or WP_006894344.1
   MetaNetX MNXR15065

11. L-methionine methanethiol-lyase (METML)
   L-methionine <-> 2-Aminobut-2-enoate + Methanethiol  (cytosol)
   Genes: SA57_RS22615

12. L-methionine-S-oxide reductase, reversible (METSOXR1r), EC 1.8.4.13, 1.8.4.14
   L-Methionine Sulfoxide + Reduced thioredoxin <-> H2O + L-methionine + Oxidized thioredoxin  (cytosol)
   Genes: SA57_RS00955
   MetaNetX MNXR83306

13. cysteine synthase (Thiosulfate) (CYSS3r), EC 2.5.1.47
   O-Acetyl-L-serine + Reduced thioredoxin + thiosulfate(2-) <-> Acetate + L-cysteine + H+ + Sulfite + Oxidized thioredoxin  (cytosol)
   Genes: WP_001537831.1 or SA57_RS01905
   MetaNetX MNXR82091

14. Cysteine Desulfhydrase (CYSDS), EC 4.4.1.1
   L-cysteine + H2O -> Hydrogen sulfide + Ammonium + Pyruvate  (cytosol)
   Genes: WP_000130270.1 or SA57_RS19950
   MetaNetX MNXR82085

15. cysteine synthase (CYSS), EC 2.5.1.47
   O-Acetyl-L-serine + Hydrogen sulfide -> Acetate + L-cysteine + H+  (cytosol)
   Genes: 1265656.3.386_5.peg or 1265656.3.397_5.peg
   MetaNetX MNXR30965

16. Cysteine Transaminase (CYSTA), EC 2.6.1.1, 2.6.1.3
   2-Oxoglutarate + L-cysteine <-> L-glutamate + 3-mercaptopyruvate  (cytosol)
   Genes: WP_006893568.1
   KEGG R00896; MetaNetX MNXR96990

17. 2-keto-4-methylthiobutyrate transamination (UNK3), EC 2.6.1.5, 2.6.1.57
   2-keto-4-methylthiobutyrate + L-glutamate -> 2-Oxoglutarate + L-methionine  (cytosol)
   Genes: SA57_RS11425
   KEGG R07396; MetaNetX MNXR95923

18. 3-Mercaptopyruvate:Cyanide Sulfurtransferase (HMR_6515), EC 2.8.1.2
   3-mercaptopyruvate + Sulfite -> Pyruvate + thiosulfate(2-)  (cytosol)
   Genes: SA57_RS13445 or WP_006893754.1
   Rhea 21743; KEGG R03105

19. 3-sulfolactate bisulfite-lyase (SLBSL)
   3-Sulfolactate <-> H+ + Pyruvate + Sulfite  (cytosol)
   Genes: SA57_RS18145 or WP_001237787.1

20. 3-Mercaptolactate:NAD+ Oxidoreductase (MCLOR), EC 1.1.1.27
   3-Mercaptolactate + NAD+ <-> H+ + 3-mercaptopyruvate + NADH  (cytosol)
   Genes: SA57_RS17180
   MetaNetX MNXR69411

21. 3-Mercaptopyruvate Sulfurtransferase (MCPST), EC 2.8.1.2
   hydrogen cyanide + 3-mercaptopyruvate -> H+ + Pyruvate + thiocyanate  (cytosol)
   Genes: WP_006893754.1 or SA57_RS13445
   KEGG R03106; MetaNetX MNXR101422

22. O-Acetyl-L-homoserine succinate-lyase (adding cysteine) (METB1), EC 2.5.1.48
   O-Acetyl-L-homoserine + L-cysteine -> Acetate + L-cystathionine + H+  (cytosol)
   Genes: 1265656.3.3474.peg
   MetaNetX MNXR79604

23. 5 methyltetrahydropteroyltriglutamate homocysteine S methyltransferase (MTHPTGHM), EC 2.1.1.14
   5 Methyltetrahydropteroyltri L glutamate + L-homocysteine -> L-methionine + Tetrahydropteroyltri L glutamate  (cytosol)
   Genes: 1265656.3.2143_18.peg
   MetaNetX MNXR7613

24. S-adenosylhomocysteine nucleosidase reversible (AHCYSNS_r), EC 3.2.2.9
   S-Adenosyl-L-homocysteine + H2O <-> Adenine + S-Ribosyl-L-homocysteine  (cytosol)
   Genes: SA57_RS02525 and SA57_RS02525
   MetaNetX MNXR579

25. S-ribosylhomocysteine cleavage enzyme (RHCCE), EC 4.4.1.21
   S-Ribosyl-L-homocysteine -> 4,5-dihydroxy-2,3-pentanedione + L-homocysteine  (cytosol)
   Genes: WP_001130195.1 or SA57_RS14065
   MetaNetX MNXR4623

26. homoserine O-succinyltransferase (HSST), EC 2.3.1.46
   L-homoserine + Succinyl-CoA -> CoA + O-Succinyl-L-homoserine  (cytosol)
   Genes: 1265656.3.4298.peg
   MetaNetX MNXR3051

27. RE3009C
   Phosphoadenosine phosphosulfate + Reduced thioredoxin -> 2 H+ + adenosine 3,5-bismonophosphate(4-) + Sulfite + Oxidized thioredoxin  (cytosol)
   Genes: (unknown gene and SA57_RS03350) or WP_006892152.1
   MetaNetX MNXR83571

28. Serine acetyltransferase (EC 2.3.1.30) (SERATi)
   Acetyl-CoA + L-serine -> O-Acetyl-L-serine + CoA  (cytosol)
   Genes: 1265656.3.3576_1.peg or 1265656.3.3624_1.peg
   MetaNetX MNXR4808

29. L-Serine Ammonia-Lyase Ec:4.3.1.17 (r0060)
   L-serine -> Ammonium + Pyruvate  (cytosol)
   Genes: WP_000622082.1 or ((SA57_RS19020 or SA57_RS07055 or SA57_RS03175 or SA57_RS19435) and (SA57_RS19020 or SA57_RS07055 or SA57_RS03175 or SA57_RS19435))
   MetaNetX MNXR84190

Genes: WP_006893004.1, SA57_RS10095, WP_006893250.1, SA57_RS02525, SA57_RS01905, WP_001537831.1, WP_000130270.1, SA57_RS19950, 1265656.3.386_5.peg, 1265656.3.397_5.peg, WP_006893568.1, SA57_RS13445, WP_006893754.1, 1265656.3.4298.peg, SA57_RS17180, SA57_RS04320, 1265656.3.3474.peg, SA57_RS22615, 1265656.3.3561.peg, 1265656.3.3562.peg, 1265656.3.3563.peg, SA57_RS00955, 1265656.3.2143_18.peg, SA57_RS03350, WP_006892152.1, WP_001130195.1, SA57_RS14065, 1265656.3.3576_1.peg, 1265656.3.3624_1.peg, SA57_RS16500, WP_006894344.1, SA57_RS18145, WP_001237787.1, SA57_RS11425, WP_000622082.1, SA57_RS19020, SA57_RS07055, SA57_RS03175, SA57_RS19435